Pathway: Biosynthesis of secondary metabolites - Francisella tularensis subsp. holarctica 425 (part 1 of 2)
KEGG pathway ftz01110
Organism: Francisella tularensis subsp. holarctica 425 (Prokaryotes > Bacteria > other Gammaproteobacteria > Francisella)
Genes are placed on KEGG's reference pathway by orthology. The organism may not use every step.
Class: Pathway map

Valine/isoleucine biosynthesis, pyruvate => valine / 2-oxobutanoate => isoleucine (module M00019, complete in this genome):
(1) Pyruvate <=> (S)-2-Acetolactate. (S)-2-Acetolactate + CO2 <=> 2 Pyruvate (R00226, EC 2.2.1.6). Catalysed by acetolactate synthase I/II/III large subunit: CH68_982; acetolactate synthase I/III small subunit: CH68_984.
(2) (S)-2-Acetolactate <=> 3-Hydroxy-3-methyl-2-oxobutanoic acid (R05071, EC 1.1.1.86). Catalysed by ketol-acid reductoisomerase: ilvC (CH68_985).
(3) 3-Hydroxy-3-methyl-2-oxobutanoic acid <=> (R)-2,3-Dihydroxy-3-methylbutanoate. (R)-2,3-Dihydroxy-3-methylbutanoate + NADP+ <=> 3-Hydroxy-3-methyl-2-oxobutanoic acid + NADPH + H+ (R04440, EC 1.1.1.86). Catalysed by ketol-acid reductoisomerase: ilvC.
  Alternative to steps 2-3: (S)-2-Acetolactate => (R)-2,3-Dihydroxy-3-methylbutanoate. (R)-2,3-Dihydroxy-3-methylbutanoate + NADP+ <=> (S)-2-Acetolactate + NADPH + H+ (R04439, EC 1.1.1.86). Catalysed by ketol-acid reductoisomerase: ilvC.
(4) (R)-2,3-Dihydroxy-3-methylbutanoate <=> 3-Methyl-2-oxobutanoic acid. (R)-2,3-Dihydroxy-3-methylbutanoate <=> 3-Methyl-2-oxobutanoic acid + H2O (R04441, EC 4.2.1.9). Catalysed by dihydroxy-acid dehydratase: CH68_981.
(5) 3-Methyl-2-oxobutanoic acid <=> L-Valine. L-Valine + 2-Oxoglutarate <=> 3-Methyl-2-oxobutanoic acid + L-Glutamate (R01214, EC 2.6.1.42). Catalysed by branched-chain amino acid aminotransferase: ilvE (CH68_132).
(6) New starting compound: 2-Oxobutanoate <=> (S)-2-Aceto-2-hydroxybutanoate. Pyruvate + 2-Oxobutanoate <=> (S)-2-Aceto-2-hydroxybutanoate + CO2 (R08648, EC 2.2.1.6). Catalysed by acetolactate synthase I/II/III large subunit: CH68_982; acetolactate synthase I/III small subunit: CH68_984.
(7) (S)-2-Aceto-2-hydroxybutanoate <=> (R)-3-Hydroxy-3-methyl-2-oxopentanoate (R05069, EC 1.1.1.86). Catalysed by ketol-acid reductoisomerase: ilvC.
(8) (R)-3-Hydroxy-3-methyl-2-oxopentanoate <=> (R)-2,3-Dihydroxy-3-methylpentanoate. (R)-2,3-Dihydroxy-3-methylpentanoate + NADP+ <=> (R)-3-Hydroxy-3-methyl-2-oxopentanoate + NADPH + H+ (R05068, EC 1.1.1.86). Catalysed by ketol-acid reductoisomerase: ilvC.
(9) (R)-2,3-Dihydroxy-3-methylpentanoate <=> (S)-3-Methyl-2-oxopentanoic acid. (R)-2,3-Dihydroxy-3-methylpentanoate <=> (S)-3-Methyl-2-oxopentanoic acid + H2O (R05070, EC 4.2.1.9). Catalysed by dihydroxy-acid dehydratase: CH68_981.
(10) (S)-3-Methyl-2-oxopentanoic acid <=> L-Isoleucine. L-Isoleucine + 2-Oxoglutarate <=> (S)-3-Methyl-2-oxopentanoic acid + L-Glutamate (R02199, EC 2.6.1.42). Catalysed by branched-chain amino acid aminotransferase: ilvE.

Shikimate pathway, phosphoenolpyruvate + erythrose-4P => chorismate (module M00022, complete in this genome):
(1) Phosphoenolpyruvate + D-Erythrose 4-phosphate <=> 2-Dehydro-3-deoxy-D-arabino-heptonate 7-phosphate. Phosphoenolpyruvate + D-Erythrose 4-phosphate + H2O <=> 2-Dehydro-3-deoxy-D-arabino-heptonate 7-phosphate + Orthophosphate (R01826, EC 2.5.1.54). Catalysed by 3-deoxy-7-phosphoheptulonate synthase: CH68_1342.
(2) 2-Dehydro-3-deoxy-D-arabino-heptonate 7-phosphate <=> 3-Dehydroquinate. 2-Dehydro-3-deoxy-D-arabino-heptonate 7-phosphate <=> 3-Dehydroquinate + Orthophosphate (R03083, EC 4.2.3.4). Catalysed by 3-dehydroquinate synthase: aroB (CH68_865).
(3) 3-Dehydroquinate <=> 3-Dehydroshikimate. 3-Dehydroquinate <=> 3-Dehydroshikimate + H2O (R03084, EC 4.2.1.10). Catalysed by 3-dehydroquinate dehydratase II: aroQ (CH68_1725).
(4) 3-Dehydroshikimate <=> Shikimate. Shikimate + NADP+ <=> 3-Dehydroshikimate + NADPH + H+ (R02413, EC 1.1.1.25). Catalysed by shikimate dehydrogenase: aroE (CH68_184).
(5) Shikimate <=> Shikimate 3-phosphate. ATP + Shikimate <=> ADP + Shikimate 3-phosphate (R02412, EC 2.7.1.71). Catalysed by shikimate kinase: aroK (CH68_864).
(6) Shikimate 3-phosphate <=> 5-O-(1-Carboxyvinyl)-3-phosphoshikimate. Phosphoenolpyruvate + Shikimate 3-phosphate <=> Orthophosphate + 5-O-(1-Carboxyvinyl)-3-phosphoshikimate (R03460, EC 2.5.1.19). Catalysed by 3-phosphoshikimate 1-carboxyvinyltransferase: aroA (CH68_921).
(7) 5-O-(1-Carboxyvinyl)-3-phosphoshikimate <=> Chorismate. 5-O-(1-Carboxyvinyl)-3-phosphoshikimate <=> Chorismate + Orthophosphate (R01714, EC 4.2.3.5). Catalysed by chorismate synthase: aroC (CH68_401).

Tryptophan biosynthesis, chorismate => tryptophan (module M00023, complete in this genome):
(1) Chorismate <=> Anthranilate. Chorismate + Ammonia <=> Anthranilate + Pyruvate + H2O (R00985, EC 4.1.3.27). Catalysed by anthranilate synthase component I: trpE (CH68_2130); anthranilate synthase component II: CH68_1366, CH68_2129. Alternatively: Chorismate + L-Glutamine <=> Anthranilate + Pyruvate + L-Glutamate (R00986, EC 4.1.3.27). Catalysed by anthranilate synthase component I: trpE; anthranilate synthase component II: CH68_1366, CH68_2129.
(2) Anthranilate <=> N-(5-Phospho-D-ribosyl)anthranilate. N-(5-Phospho-D-ribosyl)anthranilate + Diphosphate <=> Anthranilate + 5-Phospho-alpha-D-ribose 1-diphosphate (R01073, EC 2.4.2.18). Catalysed by anthranilate phosphoribosyltransferase: trpD (CH68_2128).
(3) N-(5-Phospho-D-ribosyl)anthranilate <=> 1-(2-Carboxyphenylamino)-1-deoxy-D-ribulose 5-phosphate (R03509, EC 5.3.1.24). Catalysed by indole-3-glycerol phosphate synthase / phosphoribosylanthranilate isomerase: CH68_2121.
(4) 1-(2-Carboxyphenylamino)-1-deoxy-D-ribulose 5-phosphate <=> Indoleglycerol phosphate. 1-(2-Carboxyphenylamino)-1-deoxy-D-ribulose 5-phosphate <=> Indoleglycerol phosphate + CO2 + H2O (R03508, EC 4.1.1.48). Catalysed by indole-3-glycerol phosphate synthase / phosphoribosylanthranilate isomerase: CH68_2121.
(5) Indoleglycerol phosphate <=> L-Tryptophan. L-Serine + Indoleglycerol phosphate <=> L-Tryptophan + D-Glyceraldehyde 3-phosphate + H2O (R02722, EC 4.2.1.20). Catalysed by tryptophan synthase alpha chain: trpA (CH68_92); tryptophan synthase beta chain: trpB (CH68_93).

Threonine biosynthesis, aspartate => homoserine => threonine (module M00018, complete in this genome):
(1) L-Aspartate <=> 4-Phospho-L-aspartate. ATP + L-Aspartate <=> ADP + 4-Phospho-L-aspartate (R00480, EC 2.7.2.4). Catalysed by bifunctional aspartokinase / homoserine dehydrogenase 1: CH68_530.
(2) 4-Phospho-L-aspartate <=> L-Aspartate 4-semialdehyde. L-Aspartate 4-semialdehyde + Orthophosphate + NADP+ <=> 4-Phospho-L-aspartate + NADPH + H+ (R02291, EC 1.2.1.11). Catalysed by aspartate-semialdehyde dehydrogenase: asd (CH68_529).
(3) L-Aspartate 4-semialdehyde <=> L-Homoserine. L-Homoserine + NAD+ <=> L-Aspartate 4-semialdehyde + NADH + H+ (R01773, EC 1.1.1.3). Catalysed by bifunctional aspartokinase / homoserine dehydrogenase 1: CH68_530. Alternatively: L-Homoserine + NADP+ <=> L-Aspartate 4-semialdehyde + NADPH + H+ (R01775, EC 1.1.1.3). Catalysed by bifunctional aspartokinase / homoserine dehydrogenase 1: CH68_530.
(4) L-Homoserine <=> O-Phospho-L-homoserine. ATP + L-Homoserine <=> ADP + O-Phospho-L-homoserine (R01771, EC 2.7.1.39). Catalysed by homoserine kinase: CH68_531.
(5) O-Phospho-L-homoserine <=> L-Threonine. O-Phospho-L-homoserine + H2O <=> L-Threonine + Orthophosphate (R01466, EC 4.2.3.1). Catalysed by threonine synthase: thrC (CH68_532), CH68_977.

Heme biosynthesis, plants and bacteria, glutamate => heme (module M00121, partly present):
(1) L-Glutamate <=> L-Glutamyl-tRNA(Glu). tRNA(Glu) + L-Glutamate + ATP <=> L-Glutamyl-tRNA(Glu) + Diphosphate + AMP (R05578, EC 6.1.1.17). Catalysed by glutamyl-tRNA synthetase: gltX (CH68_229).
(2) L-Glutamyl-tRNA(Glu) <=> (S)-4-Amino-5-oxopentanoate. L-Glutamyl-tRNA(Glu) + NADPH + H+ <=> (S)-4-Amino-5-oxopentanoate + tRNA(Glu) + NADP+ (R04109, EC 1.2.1.70). Catalysed by glutamyl-tRNA reductase: hemA (CH68_1867).
(3) (S)-4-Amino-5-oxopentanoate <=> 5-Aminolevulinate. 5-Aminolevulinate <=> (S)-4-Amino-5-oxopentanoate (R02272, EC 5.4.3.8). Catalysed by glutamate-1-semialdehyde 2,1-aminomutase: hemL (CH68_1389).
(4) 5-Aminolevulinate <=> Porphobilinogen. 2 5-Aminolevulinate <=> Porphobilinogen + 2 H2O (R00036, EC 4.2.1.24). Catalysed by porphobilinogen synthase: CH68_1734.
(5) Porphobilinogen <=> Hydroxymethylbilane. 4 Porphobilinogen + H2O <=> Hydroxymethylbilane + 4 Ammonia (R00084, EC 2.5.1.61). Catalysed by hydroxymethylbilane synthase: hemC (CH68_144).
(6) Hydroxymethylbilane <=> Uroporphyrinogen III. Hydroxymethylbilane <=> Uroporphyrinogen III + H2O (R03165, EC 4.2.1.75). Catalysed by uroporphyrinogen-III synthase: CH68_706.
(7) Uroporphyrinogen III <=> Coproporphyrinogen III. Uroporphyrinogen III <=> Coproporphyrinogen III + 4 CO2 (R03197, EC 4.1.1.37). Catalysed by uroporphyrinogen decarboxylase: hemE (CH68_1966).
(8) Coproporphyrinogen III <=> Protoporphyrinogen IX. Coproporphyrinogen III + Oxygen <=> Protoporphyrinogen IX + 2 CO2 + 2 H2O (R03220, EC 1.3.3.3). Catalysed by coproporphyrinogen III oxidase: CH68_1096.
(9) Protoporphyrinogen IX => Protoporphyrin. Reaction R03222 or R09489 or R12605. No gene is listed for this step.
(10) Protoporphyrin <=> Heme. Protoporphyrin + Fe2+ <=> Heme + 2 H+ (R00310, EC 4.98.1.1). Catalysed by protoporphyrin/coproporphyrin ferrochelatase: hemH (CH68_887).

Riboflavin biosynthesis, plants and bacteria, GTP => riboflavin/FMN/FAD (module M00125, partly present):
(1) GTP <=> 2,5-Diamino-6-(5-phospho-D-ribosylamino)pyrimidin-4(3H)-one. GTP + 4 H2O <=> Formate + 2,5-Diamino-6-(5-phospho-D-ribosylamino)pyrimidin-4(3H)-one + 2 Orthophosphate (R00425, EC 3.5.4.25). Catalysed by 3,4-dihydroxy 2-butanone 4-phosphate synthase / GTP cyclohydrolase II: ribB (CH68_69).
(2) 2,5-Diamino-6-(5-phospho-D-ribosylamino)pyrimidin-4(3H)-one <=> 5-Amino-6-(5'-phosphoribosylamino)uracil. 2,5-Diamino-6-(5-phospho-D-ribosylamino)pyrimidin-4(3H)-one + H2O <=> 5-Amino-6-(5'-phosphoribosylamino)uracil + Ammonia (R03459, EC 3.5.4.26). Catalysed by diaminohydroxyphosphoribosylaminopyrimidine deaminase / 5-amino-6-(5-phosphoribosylamino)uracil reductase: ribD (CH68_71).
(3) 5-Amino-6-(5'-phosphoribosylamino)uracil <=> 5-Amino-6-(5'-phospho-D-ribitylamino)uracil. 5-Amino-6-(5'-phospho-D-ribitylamino)uracil + NADP+ <=> 5-Amino-6-(5'-phosphoribosylamino)uracil + NADPH + H+ (R03458, EC 1.1.1.193). Catalysed by diaminohydroxyphosphoribosylaminopyrimidine deaminase / 5-amino-6-(5-phosphoribosylamino)uracil reductase: ribD.
(4) 5-Amino-6-(5'-phospho-D-ribitylamino)uracil <=> 5-Amino-6-(1-D-ribitylamino)uracil. Reaction R07280. No gene is listed for this step.
(5) New starting compound: D-Ribulose 5-phosphate <=> L-3,4-Dihydroxybutan-2-one 4-phosphate. D-Ribulose 5-phosphate <=> L-3,4-Dihydroxybutan-2-one 4-phosphate + Formate (R07281, EC 4.1.99.12). Catalysed by 3,4-dihydroxy 2-butanone 4-phosphate synthase / GTP cyclohydrolase II: ribB.
(6) 5-Amino-6-(1-D-ribitylamino)uracil + L-3,4-Dihydroxybutan-2-one 4-phosphate <=> 6,7-Dimethyl-8-(D-ribityl)lumazine. 5-Amino-6-(1-D-ribitylamino)uracil + L-3,4-Dihydroxybutan-2-one 4-phosphate <=> 6,7-Dimethyl-8-(D-ribityl)lumazine + 2 H2O + Orthophosphate (R04457, EC 2.5.1.78). Catalysed by 6,7-dimethyl-8-ribityllumazine synthase: ribH (CH68_68).
(7) 6,7-Dimethyl-8-(D-ribityl)lumazine <=> Riboflavin. 2 6,7-Dimethyl-8-(D-ribityl)lumazine <=> Riboflavin + 5-Amino-6-(1-D-ribitylamino)uracil (R00066, EC 2.5.1.9). Catalysed by riboflavin synthase: ribE (CH68_70).
(8) Riboflavin <=> FMN. ATP + Riboflavin <=> ADP + FMN (R00549, EC 2.7.1.26). Catalysed by riboflavin kinase / FMN adenylyltransferase: ribF (CH68_461).
(9) FMN <=> FAD. ATP + FMN <=> Diphosphate + FAD (R00161, EC 2.7.7.2). Catalysed by riboflavin kinase / FMN adenylyltransferase: ribF.

Ubiquinone biosynthesis, prokaryotes, chorismate (+ polyprenyl-PP) => ubiquinol (module M00117, partly present):
(1) Chorismate <=> 4-Hydroxybenzoate. 4-Hydroxybenzoate + Pyruvate <=> Chorismate (R01302, EC 4.1.3.40). Catalysed by chorismate lyase: CH68_379.
(2) 4-Hydroxybenzoate + all-trans-Polyprenyl diphosphate <=> 4-Hydroxy-3-polyprenylbenzoate. all-trans-Polyprenyl diphosphate + 4-Hydroxybenzoate <=> 4-Hydroxy-3-polyprenylbenzoate + Diphosphate (R05000, EC 2.5.1.39). Catalysed by 4-hydroxybenzoate polyprenyltransferase: ubiA (CH68_378).
(3) 4-Hydroxy-3-polyprenylbenzoate <=> 2-Polyprenylphenol. Reaction R04985. No gene is listed for this step.
(4) 2-Polyprenylphenol <=> 2-Polyprenyl-6-hydroxyphenol. 2-Polyprenylphenol + NADPH + H+ + Oxygen <=> 2-Polyprenyl-6-hydroxyphenol + NADP+ + H2O (R08768, EC 1.14.13.240). Catalysed by 2-polyprenylphenol 6-hydroxylase: CH68_785.
(5) 2-Polyprenyl-6-hydroxyphenol <=> 2-Polyprenyl-6-methoxyphenol. 2-Polyprenyl-6-hydroxyphenol + S-Adenosyl-L-methionine <=> 2-Polyprenyl-6-methoxyphenol + S-Adenosyl-L-homocysteine (R08769, EC 2.1.1.222). Catalysed by 2-polyprenyl-6-hydroxyphenyl methylase / 3-demethylubiquinone-9 3-methyltransferase: ubiG (CH68_1770).
(6) 2-Polyprenyl-6-methoxyphenol <=> 2-Methoxy-6-all-trans-polyprenyl-1,4-benzoquinol. 2-Polyprenyl-6-methoxyphenol + Oxygen <=> 2-Methoxy-6-all-trans-polyprenyl-1,4-benzoquinol + H2O (R12658, EC 1.14.13.-). Catalysed by 2-octaprenyl-6-methoxyphenol hydroxylase: CH68_784.
(7) 2-Methoxy-6-all-trans-polyprenyl-1,4-benzoquinol <=> 5-Methoxy-2-methyl-3-(all-trans-polyprenyl)benzene-1,4-diol. S-Adenosyl-L-methionine + 2-Methoxy-6-all-trans-polyprenyl-1,4-benzoquinol <=> S-Adenosyl-L-homocysteine + 5-Methoxy-2-methyl-3-(all-trans-polyprenyl)benzene-1,4-diol (R09737, EC 2.1.1.201). Catalysed by demethylmenaquinone methyltransferase / 2-methoxy-6-polyprenyl-1,4-benzoquinol methylase: CH68_430.
(8) 5-Methoxy-2-methyl-3-(all-trans-polyprenyl)benzene-1,4-diol <=> 3-Demethylubiquinol. 5-Methoxy-2-methyl-3-(all-trans-polyprenyl)benzene-1,4-diol + Reduced acceptor + Oxygen <=> 3-Demethylubiquinol + Acceptor + H2O (R12067, EC 1.14.99.60). Catalysed by 3-demethoxyubiquinol 3-hydroxylase: CH68_1061.
(9) 3-Demethylubiquinol <=> Ubiquinol. S-Adenosyl-L-methionine + 3-Demethylubiquinol <=> S-Adenosyl-L-homocysteine + Ubiquinol (R12657, EC 2.1.1.64). Catalysed by 2-polyprenyl-6-hydroxyphenyl methylase / 3-demethylubiquinone-9 3-methyltransferase: ubiG.

C5 isoprenoid biosynthesis, non-mevalonate pathway (module M00096, partly present):
(1) D-Glyceraldehyde 3-phosphate + Pyruvate <=> 1-Deoxy-D-xylulose 5-phosphate. Pyruvate + D-Glyceraldehyde 3-phosphate <=> 1-Deoxy-D-xylulose 5-phosphate + CO2 (R05636, EC 2.2.1.7). Catalysed by 1-deoxy-D-xylulose-5-phosphate synthase: dxs (CH68_1149).
(2) 1-Deoxy-D-xylulose 5-phosphate <=> 2-C-Methyl-D-erythritol 4-phosphate. 2-C-Methyl-D-erythritol 4-phosphate + NADP+ <=> 1-Deoxy-D-xylulose 5-phosphate + NADPH + H+ (R05688, EC 1.1.1.267). Catalysed by 1-deoxy-D-xylulose-5-phosphate reductoisomerase: dxr (CH68_577).
(3) 2-C-Methyl-D-erythritol 4-phosphate <=> 4-(Cytidine 5'-diphospho)-2-C-methyl-D-erythritol. 2-C-Methyl-D-erythritol 4-phosphate + CTP <=> 4-(Cytidine 5'-diphospho)-2-C-methyl-D-erythritol + Diphosphate (R05633, EC 2.7.7.60). Catalysed by 2-C-methyl-D-erythritol 4-phosphate cytidylyltransferase: ispD (CH68_1651).
(4) 4-(Cytidine 5'-diphospho)-2-C-methyl-D-erythritol <=> 2-Phospho-4-(cytidine 5'-diphospho)-2-C-methyl-D-erythritol. 4-(Cytidine 5'-diphospho)-2-C-methyl-D-erythritol + ATP <=> 2-Phospho-4-(cytidine 5'-diphospho)-2-C-methyl-D-erythritol + ADP (R05634, EC 2.7.1.148). Catalysed by 4-diphosphocytidyl-2-C-methyl-D-erythritol kinase: ispE (CH68_156).
(5) 2-Phospho-4-(cytidine 5'-diphospho)-2-C-methyl-D-erythritol <=> 2-C-Methyl-D-erythritol 2,4-cyclodiphosphate. 2-Phospho-4-(cytidine 5'-diphospho)-2-C-methyl-D-erythritol <=> 2-C-Methyl-D-erythritol 2,4-cyclodiphosphate + CMP (R05637, EC 4.6.1.12). Catalysed by 2-C-methyl-D-erythritol 2,4-cyclodiphosphate synthase: ispF (CH68_899).
(6) 2-C-Methyl-D-erythritol 2,4-cyclodiphosphate <=> 1-Hydroxy-2-methyl-2-butenyl 4-diphosphate. 2-C-Methyl-D-erythritol 2,4-cyclodiphosphate + 2 Reduced ferredoxin <=> 1-Hydroxy-2-methyl-2-butenyl 4-diphosphate + H2O + 2 Oxidized ferredoxin (R08689, EC 1.17.7.1). Catalysed by (E)-4-hydroxy-3-methylbut-2-enyl-diphosphate synthase: ispG (CH68_944). Alternatively: 1-Hydroxy-2-methyl-2-butenyl 4-diphosphate + H2O + Oxidized flavodoxin <=> 2-C-Methyl-D-erythritol 2,4-cyclodiphosphate + Reduced flavodoxin (R10859, EC 1.17.7.3). Catalysed by (E)-4-hydroxy-3-methylbut-2-enyl-diphosphate synthase: ispG.
(7) 1-Hydroxy-2-methyl-2-butenyl 4-diphosphate <=> Isopentenyl diphosphate. 1-Hydroxy-2-methyl-2-butenyl 4-diphosphate + 2 Reduced ferredoxin + 2 H+ <=> Isopentenyl diphosphate + 2 Oxidized ferredoxin + H2O (R05884, EC 1.17.7.4). Catalysed by 4-hydroxy-3-methylbut-2-en-1-yl diphosphate reductase: ispH (CH68_346).
(8) Isopentenyl diphosphate <=> Dimethylallyl diphosphate. Reaction R01123. No gene is listed for this step.

Pantothenate biosynthesis, valine/L-aspartate => pantothenate (module M00119, partly present):
(1) L-Valine <=> 3-Methyl-2-oxobutanoic acid. Reaction R01214 (ilvE), as in step 5 of module M00019.
(2) 3-Methyl-2-oxobutanoic acid <=> 2-Dehydropantoate. 5,10-Methylenetetrahydrofolate + 3-Methyl-2-oxobutanoic acid + H2O <=> Tetrahydrofolate + 2-Dehydropantoate (R01226, EC 2.1.2.11). Catalysed by 3-methyl-2-oxobutanoate hydroxymethyltransferase: panB (CH68_728).
(3) 2-Dehydropantoate <=> (R)-Pantoate. (R)-Pantoate + NADP+ <=> 2-Dehydropantoate + NADPH + H+ (R02472, EC 1.1.1.169). Catalysed by 2-dehydropantoate 2-reductase: CH68_729.
(4) New starting compound: L-Aspartate <=> beta-Alanine. L-Aspartate <=> beta-Alanine + CO2 (R00489, EC 4.1.1.11, 4.1.1.15). Catalysed by aspartate 1-decarboxylase: panD (CH68_726); glutamate decarboxylase: CH68_2018.
(5) (R)-Pantoate + beta-Alanine <=> Pantothenate. ATP + (R)-Pantoate + beta-Alanine <=> AMP + Diphosphate + Pantothenate (R02473, EC 6.3.2.1). Catalysed by pantoate--beta-alanine ligase: panC (CH68_727).

Glyoxylate cycle (module M00012, partly present):
(1) Acetyl-CoA + Oxaloacetate <=> Citrate. Citrate + CoA <=> Acetyl-CoA + H2O + Oxaloacetate (R00351, EC 2.3.3.1). Catalysed by citrate synthase: gltA (CH68_1942).
(2) Citrate <=> cis-Aconitate. Citrate <=> cis-Aconitate + H2O (R01325, EC 4.2.1.3). Catalysed by aconitate hydratase A / 2-methylisocitrate dehydratase: acnA (CH68_1924).
(3) cis-Aconitate <=> Isocitrate. Isocitrate <=> cis-Aconitate + H2O (R01900, EC 4.2.1.3). Catalysed by aconitate hydratase A / 2-methylisocitrate dehydratase: acnA.
(4) Isocitrate <=> Glyoxylate. Reaction R00479. No gene is listed for this step.
(5) Acetyl-CoA + Glyoxylate => (S)-Malate. Reaction R00472 or R00473 then R10612. No gene is listed for this step.
(6) (S)-Malate <=> Oxaloacetate. (S)-Malate + NAD+ <=> Oxaloacetate + NADH + H+ (R00342, EC 1.1.1.37). Catalysed by malate dehydrogenase: mdh (CH68_1059).

Phenylalanine biosynthesis, chorismate => phenylpyruvate => phenylalanine (module M00024, partly present):
(1) Chorismate <=> Prephenate (R01715, EC 5.4.99.5). Catalysed by chorismate mutase: CH68_36; chorismate mutase: aroH (CH68_347).
(2) Prephenate <=> Phenylpyruvate. Prephenate <=> Phenylpyruvate + H2O + CO2 (R01373, EC 4.2.1.51, 4.2.1.91). Catalysed by cyclohexadienyl dehydratase: CH68_197; prephenate dehydratase: pheA (CH68_1443).
(3) Phenylpyruvate <=> L-Phenylalanine. L-Phenylalanine + 2-Oxoglutarate <=> Phenylpyruvate + L-Glutamate (R00694, EC 2.6.1.1). Catalysed by aspartate aminotransferase: CH68_411, CH68_851.

Trehalose biosynthesis, D-glucose-1P => trehalose (module M00565, partly present):
(1) D-Glucose 1-phosphate <=> ADP-glucose. ATP + D-Glucose 1-phosphate <=> Diphosphate + ADP-glucose (R00948, EC 2.7.7.27). Catalysed by glucose-1-phosphate adenylyltransferase: glgC (CH68_520).
(2) ADP-glucose <=> Amylose. ADP-glucose + Amylose <=> ADP + Amylose (R02421, EC 2.4.1.21). Catalysed by starch synthase: glgA (CH68_521).
(3) Amylose <=> Starch (R02110, EC 2.4.1.18). Catalysed by 1,4-alpha-glucan branching enzyme: glgB (CH68_518).
(4) Starch <=> Maltodextrin. Reaction R11261. No gene is listed for this step.
(5) Maltodextrin <=> 1-alpha-D-[(1->4)-alpha-D-Glucosyl](n-1)-alpha-D-glucopyranoside. Reaction R01824. No gene is listed for this step.
(6) 1-alpha-D-[(1->4)-alpha-D-Glucosyl](n-1)-alpha-D-glucopyranoside <=> alpha,alpha-Trehalose. Reaction R11256. No gene is listed for this step.

Leucine biosynthesis, 2-oxoisovalerate => 2-oxoisocaproate (module M00432, partly present):
(1) 3-Methyl-2-oxobutanoic acid + Acetyl-CoA <=> alpha-Isopropylmalate. alpha-Isopropylmalate + CoA <=> Acetyl-CoA + 3-Methyl-2-oxobutanoic acid + H2O (R01213, EC 2.3.3.13). Catalysed by 2-isopropylmalate synthase: CH68_130.
(2) alpha-Isopropylmalate <=> (2R,3S)-3-Isopropylmalate. alpha-Isopropylmalate <=> 2-Isopropylmaleate + H2O (R03968, EC 4.2.1.33). Catalysed by 3-isopropylmalate/(R)-2-methylmalate dehydratase large subunit: leuC (CH68_2046); 3-isopropylmalate/(R)-2-methylmalate dehydratase small subunit: leuD (CH68_2045). Then: (2R,3S)-3-Isopropylmalate <=> 2-Isopropylmaleate + H2O (R04001, EC 4.2.1.33). Catalysed by 3-isopropylmalate/(R)-2-methylmalate dehydratase large subunit: leuC; 3-isopropylmalate/(R)-2-methylmalate dehydratase small subunit: leuD.
(3) (2R,3S)-3-Isopropylmalate => 4-Methyl-2-oxopentanoate. Reaction R04426 then R01652. No gene is listed for this step.

C10-C20 isoprenoid biosynthesis, bacteria (module M00364, partly present):
(1) Dimethylallyl diphosphate + Isopentenyl diphosphate <=> Geranyl diphosphate. Dimethylallyl diphosphate + Isopentenyl diphosphate <=> Diphosphate + Geranyl diphosphate (R01658, EC 2.5.1.1). Catalysed by farnesyl diphosphate synthase: CH68_590.
(2) Geranyl diphosphate + Isopentenyl diphosphate <=> trans,trans-Farnesyl diphosphate. Geranyl diphosphate + Isopentenyl diphosphate <=> Diphosphate + trans,trans-Farnesyl diphosphate (R02003, EC 2.5.1.10). Catalysed by farnesyl diphosphate synthase: CH68_590.
(3) trans,trans-Farnesyl diphosphate + Isopentenyl diphosphate <=> Geranylgeranyl diphosphate. Reaction R02061. No gene is listed for this step.

dTDP-L-Rha biosynthesis, Glc-1P => dTDP-L-Rha (module M00793, partly present):
(1) D-Glucose 1-phosphate <=> dTDP-glucose. dTTP + D-Glucose 1-phosphate <=> Diphosphate + dTDP-glucose (R02328, EC 2.7.7.24). Catalysed by glucose-1-phosphate thymidylyltransferase: rfbA (CH68_652).
(2) dTDP-glucose <=> dTDP-4-oxo-6-deoxy-D-glucose. dTDP-glucose <=> dTDP-4-oxo-6-deoxy-D-glucose + H2O (R06513, EC 4.2.1.46). Catalysed by dTDP-glucose 4,6-dehydratase: rfbB (CH68_653).
(3) dTDP-4-oxo-6-deoxy-D-glucose <=> dTDP-4-dehydro-beta-L-rhamnose. Reaction R06514. No gene is listed for this step.
(4) dTDP-4-dehydro-beta-L-rhamnose <=> dTDP-L-rhamnose. Reaction R02777. No gene is listed for this step.

Further reactions:
  3-Oxo-OPC8-CoA <=> OPC6-CoA. OPC6-CoA + Acetyl-CoA <=> CoA + 3-Oxo-OPC8-CoA (R07891, EC 2.3.1.16). Catalysed by acetyl-CoA acyltransferase: CH68_630.
  3-Oxo-OPC6-CoA <=> OPC4-CoA. OPC4-CoA + Acetyl-CoA <=> CoA + 3-Oxo-OPC6-CoA (R07895, EC 2.3.1.16). Catalysed by acetyl-CoA acyltransferase: CH68_630.
  3-Oxo-OPC4-CoA <=> (+)-7-Isojasmonic acid CoA. (+)-7-Isojasmonic acid CoA + Acetyl-CoA <=> CoA + 3-Oxo-OPC4-CoA (R07899, EC 2.3.1.16). Catalysed by acetyl-CoA acyltransferase: CH68_630.
  Acetyl-CoA <=> Acetoacetyl-CoA. 2 Acetyl-CoA <=> CoA + Acetoacetyl-CoA (R00238, EC 2.3.1.16). Catalysed by acetyl-CoA acyltransferase: CH68_630.
  2-Phosphoglycolate <=> Glycolate. 2-Phosphoglycolate + H2O <=> Glycolate + Orthophosphate (R01334, EC 3.1.3.18). Catalysed by phosphoglycolate phosphatase: CH68_1698.
  Glycolate + Oxygen <=> Glyoxylate + Hydrogen peroxide (R00475, EC 1.1.3.15). Catalysed by glycolate dehydrogenase FAD-linked subunit: CH68_854.
  Glycine <=> L-Serine. 5,10-Methylenetetrahydrofolate + Glycine + H2O <=> Tetrahydrofolate + L-Serine (R00945, EC 2.1.2.1). Catalysed by glycine hydroxymethyltransferase: CH68_760.
  Glycine <=> Ammonia. Glycine + Tetrahydrofolate + NAD+ <=> 5,10-Methylenetetrahydrofolate + Ammonia + CO2 + NADH + H+ (R01221, EC 1.4.1.27). Catalysed by glycine cleavage system P protein (glycine dehydrogenase) subunit 1: CH68_514; glycine cleavage system P protein (glycine dehydrogenase) subunit 2: CH68_515; dihydrolipoyl dehydrogenase: lpdA (CH68_331); glycine cleavage system T protein (aminomethyltransferase): gcvT (CH68_512); glycine cleavage system H protein: gcvH (CH68_1532), gcvH (CH68_513).
  Demethylmenaquinol <=> Menaquinol. Demethylmenaquinol + S-Adenosyl-L-methionine <=> Menaquinol + S-Adenosyl-L-homocysteine (R09736, EC 2.1.1.163). Catalysed by demethylmenaquinone methyltransferase / 2-methoxy-6-polyprenyl-1,4-benzoquinol methylase: CH68_430.
  D-Fructose 6-phosphate <=> D-Mannose 6-phosphate. D-Mannose 6-phosphate <=> D-Fructose 6-phosphate (R00772, EC 5.3.1.8). Catalysed by mannose-6-phosphate isomerase: CH68_407.
  D-Mannose 6-phosphate <=> D-Mannose 1-phosphate (R01818, EC 5.4.2.8). Catalysed by phosphomannomutase: CH68_657.
  D-Mannose 1-phosphate <=> GDP-mannose. GTP + D-Mannose 1-phosphate <=> Diphosphate + GDP-mannose (R00885, EC 2.7.7.13). Catalysed by mannose-1-phosphate guanylyltransferase: CH68_656.
  Anthraniloyl-CoA <=> 2-Methylquinolin-4-ol. Anthraniloyl-CoA + 2 Malonyl-CoA <=> 2-Methylquinolin-4-ol + 3 CO2 + 3 CoA (R12049, EC 2.3.1.-). Catalysed by acyl carrier protein: acpP (CH68_1224).
  Indoleglycerol phosphate <=> Indole. Indoleglycerol phosphate <=> Indole + D-Glyceraldehyde 3-phosphate (R02340, EC 4.2.1.20). Catalysed by tryptophan synthase alpha chain: trpA; tryptophan synthase beta chain: trpB.
  L-Methionine <=> S-Adenosyl-L-methionine. Orthophosphate + Diphosphate + S-Adenosyl-L-methionine <=> ATP + L-Methionine + H2O (R00177, EC 2.5.1.6). Catalysed by S-adenosylmethionine synthetase: metK (CH68_1884).
  meso-2,6-Diaminoheptanedioate <=> L-Lysine. meso-2,6-Diaminoheptanedioate <=> L-Lysine + CO2 (R00451, EC 4.1.1.20). Catalysed by diaminopimelate decarboxylase: CH68_1989, lysA (CH68_287).
  Ammonia <=> L-Glutamine. ATP + L-Glutamate + Ammonia <=> ADP + Orthophosphate + L-Glutamine (R00253, EC 6.3.1.2). Catalysed by glutamine synthetase: CH68_2055.
  L-Glutamine <=> Carbamoyl phosphate. 2 ATP + L-Glutamine + HCO3- + H2O <=> 2 ADP + Orthophosphate + L-Glutamate + Carbamoyl phosphate (R00575, EC 6.3.5.5). Catalysed by carbamoyl-phosphate synthase large subunit: carB (CH68_21); carbamoyl-phosphate synthase small subunit: carA (CH68_22).
  L-Arogenate <=> L-Phenylalanine. L-Arogenate <=> L-Phenylalanine + H2O + CO2 (R00691, EC 4.2.1.51, 4.2.1.91). Catalysed by cyclohexadienyl dehydratase: CH68_197; prephenate dehydratase: pheA.
  L-Lysine <=> Cadaverine. L-Lysine <=> Cadaverine + CO2 (R00462, EC 4.1.1.18). Catalysed by lysine decarboxylase: cadA (CH68_511).
  L-Glutamate + L-Cysteine => gamma-L-Glutamyl-L-cysteine. ATP + L-Glutamate + L-Cysteine <=> ADP + Orthophosphate + gamma-L-Glutamyl-L-cysteine (R00894, EC 6.3.2.2). Catalysed by glutamate---cysteine ligase: gshA (CH68_1412).
  trans,trans-Farnesyl diphosphate <=> di-trans,poly-cis-Undecaprenyl diphosphate. trans,trans-Farnesyl diphosphate + 8 Isopentenyl diphosphate <=> di-trans,poly-cis-Undecaprenyl diphosphate + 8 Diphosphate (R06447, EC 2.5.1.31). Catalysed by undecaprenyl diphosphate synthase: uppS (CH68_241).
